Transport, extracellular in Streptococcus gallolyticus subsp gallolyticus ATCC 43143
Subsystem of AGORA2 Streptococcus gallolyticus subsp gallolyticus ATCC 43143, a genome-scale metabolic model of Streptococcus gallolyticus subsp gallolyticus ATCC 43143, version 2.01. It holds 137 reactions and 139 genes.

- 1,2-Diacyl-sn-glycerol (dioctadecanoyl, n-C18:0) [extracellular space] => 1,2-Diacyl-sn-glycerol (dioctadecanoyl, n-C18:0) [cytosol]. 1,2 diacylglycerol transport (extracellular to cytoplasm, n-C18:0), no gene assigned.
- L-dopa [extracellular space] + H+ [extracellular space] => L-dopa [cytosol] + H+ [cytosol]. L-Dopa transport in via proton symport, no gene assigned.
- 5-hydroxy-L-tryptophan [extracellular space] + H+ [extracellular space] => 5-hydroxy-L-tryptophan [cytosol] + H+ [cytosol]. L-Dopa transport in via proton symport, no gene assigned.
- Acetaldehyde [extracellular space] <=> Acetaldehyde [cytosol]. Acetaldehyde Reversible Transport, no gene assigned.
- N-acetyl-D-glucosamine [extracellular space] + Phosphoenolpyruvate [cytosol] => N-acetyl-D-glucosamine 6-phosphate(2-) [cytosol] + Pyruvate [cytosol]. N-Acetyl-D-glucosamine transport via PEP:Pyr PTS (EC 2.7.1.69), encoded by g.3836.peg.2085 and g.3836.peg.2031 and unknown genes.
- (R)-Acetoin [extracellular space] <=> (R)-Acetoin [cytosol]. R acetoin diffusion, no gene assigned.
- Acetate [extracellular space] <=> Acetate [cytosol]. acetate transporter, no gene assigned.
- L-alanyl-L-aspartate [extracellular space] + ATP [cytosol] + H2O [cytosol] => ADP [cytosol] + L-alanyl-L-aspartate [cytosol] + H+ [cytosol] + phosphate [cytosol]. L-alanyl-L-aspartate transport via ABC system, encoded by g.3836.peg.1975 or g.3836.peg.1729 or g.3836.peg.1851 or (g.3836.peg.1566 or g.3836.peg.907 or g.3836.peg.218).
- L-alanyl-L-glutamine [extracellular space] + ATP [cytosol] + H2O [cytosol] => ADP [cytosol] + L-alanyl-L-glutamine [cytosol] + H+ [cytosol] + phosphate [cytosol]. L-alanyl-L-glutamine transport via ABC system, encoded by g.3836.peg.1975 or g.3836.peg.1729 or g.3836.peg.1851 or (g.3836.peg.1566 or g.3836.peg.907 or g.3836.peg.218).
- L-alanyl-L-glutamate [extracellular space] + ATP [cytosol] + H2O [cytosol] => ADP [cytosol] + L-alanyl-L-glutamate [cytosol] + H+ [cytosol] + phosphate [cytosol]. L-alanyl-L-glutamate transport via ABC system, encoded by g.3836.peg.1975 or g.3836.peg.1729 or g.3836.peg.1851 or (g.3836.peg.1566 or g.3836.peg.218 or g.3836.peg.907).
- L-alanylglycine [extracellular space] + ATP [cytosol] + H2O [cytosol] => ADP [cytosol] + L-alanylglycine [cytosol] + H+ [cytosol] + phosphate [cytosol]. L-alanylglycine transport via ABC system, encoded by g.3836.peg.1975 or g.3836.peg.1729 or g.3836.peg.1851 or (g.3836.peg.218 or g.3836.peg.907 or g.3836.peg.1566).
- L-alanyl-L-histidine [extracellular space] + ATP [cytosol] + H2O [cytosol] => ADP [cytosol] + L-alanyl-L-histidine [cytosol] + H+ [cytosol] + phosphate [cytosol]. L-alanyl-L-histidine transport via ABC system, encoded by g.3836.peg.1975 or g.3836.peg.1729 or g.3836.peg.1851 or (g.3836.peg.1566 or g.3836.peg.218 or g.3836.peg.907).
- L-alanyl-L-leucine [extracellular space] + ATP [cytosol] + H2O [cytosol] => ADP [cytosol] + L-alanyl-L-leucine [cytosol] + H+ [cytosol] + phosphate [cytosol]. L-alanyl-L-leucine transport via ABC system, encoded by g.3836.peg.1975 or g.3836.peg.1729 or g.3836.peg.1851 or (g.3836.peg.907 or g.3836.peg.218 or g.3836.peg.1566).
- L-alanyl-L-threonine [extracellular space] + ATP [cytosol] + H2O [cytosol] => ADP [cytosol] + L-alanyl-L-threonine [cytosol] + H+ [cytosol] + phosphate [cytosol]. L-alanyl-L-threonine transport via ABC system, encoded by g.3836.peg.1975 or g.3836.peg.1729 or g.3836.peg.1851 or (g.3836.peg.1566 or g.3836.peg.218 or g.3836.peg.907).
- Arbutin [extracellular space] + Phosphoenolpyruvate [cytosol] => Arbutin 6-phosphate [cytosol] + Pyruvate [cytosol]. arbutin transport via PEP:Pyr PTS, encoded by g.3836.peg.2085 and g.3836.peg.2031 and (g.3836.peg.784 or g.3836.peg.793 or g.3836.peg.84 or g.3836.peg.612 or g.3836.peg.118 or g.3836.peg.181) and (g.3836.peg.84 or g.3836.peg.612 or g.3836.peg.784 or g.3836.peg.793 or g.3836.peg.1603 or g.3836.peg.118 or g.3836.peg.181) and (g.3836.peg.118 or g.3836.peg.1603 or g.3836.peg.181 or g.3836.peg.84 or g.3836.peg.612 or g.3836.peg.784 or g.3836.peg.793).
- L-arabinose [extracellular space] + ATP [cytosol] + H2O [cytosol] => ADP [cytosol] + L-arabinose [cytosol] + H+ [cytosol] + phosphate [cytosol]. L-arabinose transport via ABC system (EC 3.6.3.17), encoded by (g.3836.peg.1963 and g.3836.peg.1077 and g.3836.peg.1210) or g.3836.peg.1418.
- ATP [cytosol] + Biotin [extracellular space] + H2O [cytosol] => ADP [cytosol] + Biotin [cytosol] + H+ [cytosol] + phosphate [cytosol]. Biotin transport via ABC system, encoded by 981539.3.1527_16.peg or 981539.3.1903_16.peg or 981539.3.2095_16.peg.
- ATP [cytosol] + butanesulfonate [extracellular space] + H2O [cytosol] => ADP [cytosol] + butanesulfonate [cytosol] + H+ [cytosol] + phosphate [cytosol]. butanesulfonate transport via ABC system, encoded by unknown gene and g.3836.peg.1914 and g.3836.peg.1706.
- calcium(2+) [extracellular space] + H+ [cytosol] => calcium(2+) [cytosol] + H+ [extracellular space]. Calcium transport via proton antiport, irreversible, no gene assigned.
- ATP [cytosol] + Cadmium [cytosol] + H2O [cytosol] => ADP [cytosol] + Cadmium [extracellular space] + H+ [cytosol] + phosphate [cytosol]. cadmium transport out via ABC system (EC 3.6.3.3, 3.6.3.46), encoded by g.3836.peg.1634 or g.3836.peg.1610.
- cellobiose [extracellular space] + Phosphoenolpyruvate [cytosol] => 6-Phospho-beta-D-glucosyl-(1,4)-D-glucose [cytosol] + Pyruvate [cytosol]. cellobiose transport via PEPPyr PTS, encoded by ((g.3836.peg.148 or g.3836.peg.1977) and (g.3836.peg.874 or g.3836.peg.1689 or g.3836.peg.1367)) or (g.3836.peg.1069 or g.3836.peg.135).
- ATP [cytosol] + L-cysteinylglycine [extracellular space] + H2O [cytosol] => ADP [cytosol] + L-cysteinylglycine [cytosol] + H+ [cytosol] + phosphate [cytosol]. L-cysteinylglycine transport via ABC system, encoded by g.3836.peg.1975 or g.3836.peg.1729 or g.3836.peg.1851 or (g.3836.peg.218 or g.3836.peg.907 or g.3836.peg.1566).
- CO2 [extracellular space] <=> CO2 [cytosol]. CO2 Transporter via Diffusion, no gene assigned.
- Co2+ [cytosol] <=> Co2+ [extracellular space]. cobalt transport in/out via permease (no H+), encoded by g.3836.peg.1940 or g.3836.peg.144.
- ATP [cytosol] + L-cysteine [extracellular space] + H2O [cytosol] => ADP [cytosol] + L-cysteine [cytosol] + H+ [cytosol] + phosphate [cytosol]. L-cysteine transport via ABC system (EC 3.6.3.21), encoded by 981539.3.1266_19.peg or 981539.3.1837_19.peg or 981539.3.1839_19.peg or 981539.3.441_19.peg or 981539.3.442_20.peg.
- Diacetyl [cytosol] + H+ [extracellular space] => Diacetyl [extracellular space] + H+ [cytosol]. diacetyl transport out via proton antiport, no gene assigned.
- meso-2,6-Diaminoheptanedioate [extracellular space] + ATP [cytosol] + H2O [cytosol] => meso-2,6-Diaminoheptanedioate [cytosol] + ADP [cytosol] + H+ [cytosol] + phosphate [cytosol]. M-diaminopimelic acid ABC transport, no gene assigned.
- Dopamine [cytosol] + H+ [cytosol] => Dopamine [extracellular space] + H+ [extracellular space]. Dopamine transport out via proton symport, no gene assigned.
- ATP [cytosol] + ethanesulfonate [extracellular space] + H2O [cytosol] => ADP [cytosol] + ethanesulfonate [cytosol] + H+ [cytosol] + phosphate [cytosol]. ethanesulfonate transport via ABC system, encoded by g.3836.peg.1914 and unknown gene and g.3836.peg.1706.
- Ethanol [extracellular space] + H+ [extracellular space] <=> Ethanol [cytosol] + H+ [cytosol]. ethanol reversible transport via proton symport, no gene assigned.
- ATP [cytosol] + Fe2+ [extracellular space] + H2O [cytosol] => ADP [cytosol] + Fe2+ [cytosol] + H+ [cytosol] + phosphate [cytosol]. iron (II) transport via ABC system, encoded by g.3836.peg.1131.
- ATP [cytosol] + Fe3+ [extracellular space] + H2O [cytosol] => ADP [cytosol] + Fe3+ [cytosol] + H+ [cytosol] + phosphate [cytosol]. iron (III) transport via ABC system (EC 3.6.3.30), no gene assigned.
- ATP [cytosol] + Folate [cytosol] + H2O [cytosol] => ADP [cytosol] + Folate [extracellular space] + H+ [cytosol] + phosphate [cytosol]. Folate Transport by ABCa11, encoded by 981539.3.2289_26.peg or 981539.3.2290_27.peg or 981539.3.2291_27.peg or 981539.3.626_25.peg.
- Formate [extracellular space] <=> Formate [cytosol]. formate transport via diffusion, no gene assigned.
- D-Fructose [extracellular space] + Phosphoenolpyruvate [cytosol] => D-Fructose 1-phosphate [cytosol] + Pyruvate [cytosol]. D-fructose transport via PEP:Pyr PTS, encoded by (g.3836.peg.559 or g.3836.peg.1320) and g.3836.peg.2085 and (g.3836.peg.559 or g.3836.peg.1670) and g.3836.peg.2031 and (g.3836.peg.559 or g.3836.peg.1846).
- galactitol [extracellular space] + Phosphoenolpyruvate [cytosol] => Galactitol 1-phosphate [cytosol] + Pyruvate [cytosol]. Galactitol transport via PEP:Pyr PTS, encoded by unknown gene and g.3836.peg.1366 and g.3836.peg.2031 and g.3836.peg.2085 and g.3836.peg.1465.
- D-Glucosamine [extracellular space] + Phosphoenolpyruvate [cytosol] => D-Glucosamine 6-phosphate [cytosol] + Pyruvate [cytosol]. D-glucosamine transport via PEP:Pyr PTS, encoded by g.3836.peg.2085 and g.3836.peg.2031.
- glycolaldehyde [extracellular space] <=> glycolaldehyde [cytosol]. Glycoaldehydye reversible transport, no gene assigned.
- ATP [cytosol] + D-glucose [extracellular space] + H2O [cytosol] => ADP [cytosol] + D-glucose [cytosol] + H+ [cytosol] + phosphate [cytosol]. D-glucose transport via ABC system (EC 3.6.3.17), encoded by (g.3836.peg.1210 and g.3836.peg.1963 and g.3836.peg.1077) or g.3836.peg.1418.
- D-glucose [extracellular space] + Phosphoenolpyruvate [cytosol] => D-Glucose 6-phosphate [cytosol] + Pyruvate [cytosol]. D-glucose transport via PEP:Pyr PTS, encoded by (unknown gene and g.3836.peg.2085 and unknown gene and g.3836.peg.2031 and unknown gene) or (g.3836.peg.1671 and g.3836.peg.1671).
- ATP [cytosol] + L-glutamate [extracellular space] + H2O [cytosol] => ADP [cytosol] + L-glutamate [cytosol] + H+ [cytosol] + phosphate [cytosol]. L-glutamate transport via ABC system (EC 3.6.3.21), encoded by g.3836.peg.2264.
- ATP [cytosol] + Glycyl-L-asparagine [extracellular space] + H2O [cytosol] => ADP [cytosol] + Glycyl-L-asparagine [cytosol] + H+ [cytosol] + phosphate [cytosol]. Glycyl-L-asparagine transport via ABC system, encoded by g.3836.peg.1975 or g.3836.peg.1729 or g.3836.peg.1851 or (g.3836.peg.1566 or g.3836.peg.218 or g.3836.peg.907).
- ATP [cytosol] + Glycyl-L-aspartate [extracellular space] + H2O [cytosol] => ADP [cytosol] + Glycyl-L-aspartate [cytosol] + H+ [cytosol] + phosphate [cytosol]. Glycyl-L-aspartate transport via ABC system, encoded by g.3836.peg.1975 or g.3836.peg.1729 or g.3836.peg.1851 or (g.3836.peg.1566 or g.3836.peg.907 or g.3836.peg.218).
- ATP [cytosol] + glycine betaine [extracellular space] + H2O [cytosol] => ADP [cytosol] + glycine betaine [cytosol] + H+ [cytosol] + phosphate [cytosol]. Glycine betaine transport via ABC system, encoded by g.3836.peg.781 or (g.3836.peg.772 or g.3836.peg.578 or g.3836.peg.270).
- ATP [cytosol] + Gly-Cys [extracellular space] + H2O [cytosol] => ADP [cytosol] + Gly-Cys [cytosol] + H+ [cytosol] + phosphate [cytosol]. Gly-Cys ABC transporter, encoded by g.3836.peg.1975 or g.3836.peg.1729 or g.3836.peg.1851 or (g.3836.peg.1566 or g.3836.peg.218 or g.3836.peg.907).
- Glycerol [cytosol] <=> Glycerol [extracellular space]. Glycerol Transport via Channel, encoded by g.3836.peg.613.
- ATP [cytosol] + Glycyl-L-glutamine [extracellular space] + H2O [cytosol] => ADP [cytosol] + Glycyl-L-glutamine [cytosol] + H+ [cytosol] + phosphate [cytosol]. Glycyl-L-glutamine transport via ABC system, encoded by g.3836.peg.1975 or g.3836.peg.1729 or g.3836.peg.1851 or (g.3836.peg.218 or g.3836.peg.907 or g.3836.peg.1566).
- ATP [cytosol] + Glycyl-L-glutamate [extracellular space] + H2O [cytosol] => ADP [cytosol] + Glycyl-L-glutamate [cytosol] + H+ [cytosol] + phosphate [cytosol]. Glycyl-L-glutamate transport via ABC system, encoded by g.3836.peg.1975 or g.3836.peg.1729 or g.3836.peg.1851 or (g.3836.peg.218 or g.3836.peg.907 or g.3836.peg.1566).
- Glycylleucine [extracellular space] + H+ [extracellular space] => Glycylleucine [cytosol] + H+ [cytosol]. Transport of Glycylleucine by the Apical Pept1 Amino Acid Transporters, encoded by g.3836.peg.1975 or g.3836.peg.1729 or g.3836.peg.1851 or (g.3836.peg.907 or g.3836.peg.218 or g.3836.peg.1566).
- ATP [cytosol] + Glycyl-L-methionine [extracellular space] + H2O [cytosol] => ADP [cytosol] + Glycyl-L-methionine [cytosol] + H+ [cytosol] + phosphate [cytosol]. Glycyl-L-methionine transport via ABC system, encoded by g.3836.peg.1975 or g.3836.peg.1729 or g.3836.peg.1851 or (g.3836.peg.1566 or g.3836.peg.218 or g.3836.peg.907).
- ATP [cytosol] + Glycylphenylalanine [extracellular space] + H2O [cytosol] => ADP [cytosol] + Glycylphenylalanine [cytosol] + H+ [cytosol] + phosphate [cytosol]. Glycyl-L-phenylalanine transport via ABC system, encoded by g.3836.peg.1975 or g.3836.peg.1729 or g.3836.peg.1851 or (g.3836.peg.907 or g.3836.peg.218 or g.3836.peg.1566).
- ATP [cytosol] + Glycylproline [extracellular space] + H2O [cytosol] => ADP [cytosol] + Glycylproline [cytosol] + H+ [cytosol] + phosphate [cytosol]. Glycyl-L-proline transport via ABC system, encoded by g.3836.peg.1975 or g.3836.peg.1729 or g.3836.peg.1851 or (g.3836.peg.1566 or g.3836.peg.907 or g.3836.peg.218).
- ATP [cytosol] + Glycyl-L-tyrosine [extracellular space] + H2O [cytosol] => ADP [cytosol] + Glycyl-L-tyrosine [cytosol] + H+ [cytosol] + phosphate [cytosol]. Glycyl-L-tyrosine transport via ABC system, encoded by g.3836.peg.1975 or g.3836.peg.1729 or g.3836.peg.1851 or (g.3836.peg.1566 or g.3836.peg.218 or g.3836.peg.907).
- Guanine [extracellular space] + H+ [extracellular space] => Guanine [cytosol] + H+ [cytosol]. guanine transport in via proton symport, no gene assigned.
- H2O [extracellular space] <=> H2O [cytosol]. H2O Transport via Diffusion, no gene assigned.
- ATP [cytosol] + H2O [cytosol] + Protoheme [extracellular space] => ADP [cytosol] + H+ [cytosol] + Protoheme [cytosol] + phosphate [cytosol]. Heme transport via ABC system (EC 3.6.3.41), no gene assigned.
- ATP [cytosol] + H2O [cytosol] + hexanesulfonate [extracellular space] => ADP [cytosol] + H+ [cytosol] + hexanesulfonate [cytosol] + phosphate [cytosol]. hexanesulfonate transport via ABC system, encoded by unknown gene and g.3836.peg.1914 and g.3836.peg.1706.
- ATP [cytosol] + H2O [cytosol] + Hg2+ [cytosol] => ADP [cytosol] + H+ [cytosol] + Hg2+ [extracellular space] + phosphate [cytosol]. Mercury (Hg+2) ABC transporter, encoded by g.3836.peg.1610 or g.3836.peg.1634.
- ATP [cytosol] + H2O [cytosol] + L-isoleucine [extracellular space] => ADP [cytosol] + H+ [cytosol] + L-isoleucine [cytosol] + phosphate [cytosol]. L-isoleucine transport via ABC system, encoded by 981539.3.1749.peg or 981539.3.1750_25.peg or 981539.3.1751_26.peg or 981539.3.1752_23.peg or 981539.3.1753_22.peg.
- L-isoleucine [extracellular space] <=> L-isoleucine [cytosol]. Transport of L-Isoleucine  via Diffusion, encoded by 981539.3.1966_29.peg.
- H+ [extracellular space] + L-isoleucine [extracellular space] => H+ [cytosol] + L-isoleucine [cytosol]. L isoleucine transport in via proton symport, encoded by g.3836.peg.442.
- L-isoleucine [extracellular space] + Sodium [extracellular space] => L-isoleucine [cytosol] + Sodium [cytosol]. Transport of L-Isoleucine  via Sodium Symport, encoded by 981539.3.1830_27.peg.
- ATP [cytosol] + H2O [cytosol] + Isethionic acid [extracellular space] => ADP [cytosol] + H+ [cytosol] + Isethionic acid [cytosol] + phosphate [cytosol]. isethionate transport via ABC system, encoded by unknown gene and g.3836.peg.1914 and g.3836.peg.1706.
- Lactose [extracellular space] + Phosphoenolpyruvate [cytosol] => Lactose 6-phosphate [cytosol] + Pyruvate [cytosol]. Lactose transport via PEP:Pyr PTS (EC 2.8.3.1), encoded by (g.3836.peg.341 or g.3836.peg.1273) or (g.3836.peg.1364 or g.3836.peg.550) or (g.3836.peg.341 or g.3836.peg.1273).
- L-cysteate(1-) [extracellular space] + ATP [cytosol] + H2O [cytosol] => L-cysteate(1-) [cytosol] + ADP [cytosol] + H+ [cytosol] + phosphate [cytosol]. L-cysteate transport via ABC system, encoded by unknown gene and g.3836.peg.1914 and g.3836.peg.1706.
- ATP [cytosol] + H2O [cytosol] + L-leucine [extracellular space] => ADP [cytosol] + H+ [cytosol] + L-leucine [cytosol] + phosphate [cytosol]. L-leucine transport via ABC system, encoded by 981539.3.1749.peg or 981539.3.1750_25.peg or 981539.3.1751_26.peg or 981539.3.1752_23.peg or 981539.3.1753_22.peg.
- H+ [extracellular space] + L-leucine [extracellular space] <=> H+ [cytosol] + L-leucine [cytosol]. L-leucine reversible transport via proton symport, encoded by g.3836.peg.442.
- L-leucine [extracellular space] + Sodium [extracellular space] => L-leucine [cytosol] + Sodium [cytosol]. Transport of L-Leucine via Sodium Symport, encoded by 981539.3.1830_27.peg.
- H+ [extracellular space] + L-lysine [extracellular space] <=> H+ [cytosol] + L-lysine [cytosol]. L-lysine reversible transport via proton symport, encoded by 981539.3.336_28.peg or 981539.3.337_27.peg.
- H+ [extracellular space] + L-lactate [extracellular space] <=> H+ [cytosol] + L-lactate [cytosol]. L-Lactate Reversible Transport via Proton Symport, no gene assigned.
- ATP [cytosol] + H2O [cytosol] + Maltohexaose [extracellular space] => ADP [cytosol] + H+ [cytosol] + Maltohexaose [cytosol] + phosphate [cytosol]. maltohexaose transport via ABC system, encoded by (g.3836.peg.262 or g.3836.peg.2208) or (g.3836.peg.2012 or g.3836.peg.726) or (g.3836.peg.377 or g.3836.peg.2237).
- ATP [cytosol] + H2O [cytosol] + maltotriose [extracellular space] => ADP [cytosol] + H+ [cytosol] + maltotriose [cytosol] + phosphate [cytosol]. Maltotriose transport via ABC system (EC 3.6.3), encoded by (g.3836.peg.726 or g.3836.peg.2012) and (g.3836.peg.2237 or g.3836.peg.377) and unknown gene and (g.3836.peg.2208 or g.3836.peg.262).
- ATP [cytosol] + H2O [cytosol] + Maltose [extracellular space] => ADP [cytosol] + H+ [cytosol] + Maltose [cytosol] + phosphate [cytosol]. maltose transport via ABC system (EC 3.6.3.19), encoded by (g.3836.peg.1210 and g.3836.peg.1077 and g.3836.peg.1963) or g.3836.peg.1418 or ((g.3836.peg.2012 or g.3836.peg.726) and (g.3836.peg.2237 or g.3836.peg.377) and (g.3836.peg.2208 or g.3836.peg.262)).
- Maltose [extracellular space] + Phosphoenolpyruvate [cytosol] => Maltose 6-phosphate [cytosol] + Pyruvate [cytosol]. maltose transport via PEP:Pyr PTS, encoded by g.3836.peg.1671 and g.3836.peg.2085 and g.3836.peg.2031 and g.3836.peg.1671.
- D-Mannose [extracellular space] + Phosphoenolpyruvate [cytosol] => D-Mannose 6-phosphate [cytosol] + Pyruvate [cytosol]. D-mannose transport via PEP:Pyr PTS, encoded by g.3836.peg.1381 or (g.3836.peg.1051 and g.3836.peg.1238 and g.3836.peg.2031 and g.3836.peg.2085 and g.3836.peg.1238).
- ATP [cytosol] + H2O [cytosol] + L-methionyl-L-alanine [extracellular space] => ADP [cytosol] + H+ [cytosol] + L-methionyl-L-alanine [cytosol] + phosphate [cytosol]. L-methionyl-L-alanine transport via ABC system, encoded by g.3836.peg.1975 or g.3836.peg.1729 or g.3836.peg.1851 or (g.3836.peg.218 or g.3836.peg.907 or g.3836.peg.1566).
- ATP [cytosol] + H2O [cytosol] + D-Methionine [extracellular space] => ADP [cytosol] + H+ [cytosol] + D-Methionine [cytosol] + phosphate [cytosol]. D-methionine transport via ABC system, encoded by unknown gene and (g.3836.peg.1341 or g.3836.peg.175) and (g.3836.peg.1243 or g.3836.peg.903).
- ATP [cytosol] + H2O [cytosol] + L-Methionine Sulfoxide [extracellular space] => ADP [cytosol] + H+ [cytosol] + L-Methionine Sulfoxide [cytosol] + phosphate [cytosol]. L-methionine S-oxide transport via ABC system, encoded by (g.3836.peg.903 or g.3836.peg.1243) and (g.3836.peg.175 or g.3836.peg.1341) and unknown gene.
- ATP [cytosol] + H2O [cytosol] + L-methionine-R-sulfoxide [extracellular space] => ADP [cytosol] + H+ [cytosol] + L-methionine-R-sulfoxide [cytosol] + phosphate [cytosol]. L-methionine R-oxide transport via ABC system, encoded by unknown gene and (g.3836.peg.1341 or g.3836.peg.175) and (g.3836.peg.903 or g.3836.peg.1243).
- ATP [cytosol] + H2O [cytosol] + L-methionine [extracellular space] => ADP [cytosol] + H+ [cytosol] + L-methionine [cytosol] + phosphate [cytosol]. L-methionine transport via ABC system, encoded by 981539.3.122_23.peg or 981539.3.1825_28.peg or 981539.3.1826_27.peg or 981539.3.1827_26.peg or 981539.3.1833_24.peg or 981539.3.1834_23.peg or 981539.3.1836_25.peg or 981539.3.2124_25.peg or 981539.3.2125_24.peg or 981539.3.2126_23.peg or 981539.3.429_23.peg or 981539.3.803_23.peg.
- Menaquinone 8 [cytosol] <=> Menaquinone 8 [extracellular space]. Menaquinone Secretion/ Uptake (Menaquinone 8), no gene assigned.
- D-Mannitol [extracellular space] + Phosphoenolpyruvate [cytosol] => D-Mannitol 1-phosphate [cytosol] + Pyruvate [cytosol]. mannitol transport via PEP:Pyr PTS, encoded by g.3836.peg.2031 and g.3836.peg.2085 and g.3836.peg.2199 and g.3836.peg.2153 and g.3836.peg.2199.
- ATP [cytosol] + H2O [cytosol] + Mn2+ [extracellular space] => ADP [cytosol] + H+ [cytosol] + Mn2+ [cytosol] + phosphate [cytosol]. manganese transport via ABC system (EC 3.6.3.35), encoded by g.3836.peg.1745 and unknown gene and g.3836.peg.1392 and g.3836.peg.1945.
- H+ [extracellular space] + Mn2+ [extracellular space] => H+ [cytosol] + Mn2+ [cytosol]. manganese transport in via proton symport, encoded by g.3836.peg.1530.
- ATP [cytosol] + H2O [cytosol] + 3-(n-Morpholino)Propanesulfonic Acid [extracellular space] => ADP [cytosol] + H+ [cytosol] + 3-(n-Morpholino)Propanesulfonic Acid [cytosol] + phosphate [cytosol]. MOPS transport via ABC system, encoded by unknown gene and g.3836.peg.1914 and g.3836.peg.1706.
- ATP [cytosol] + H2O [cytosol] + methanesulfonate [extracellular space] => ADP [cytosol] + H+ [cytosol] + methanesulfonate [cytosol] + phosphate [cytosol]. methanesulfonate transport via ABC system (periplasm), encoded by g.3836.peg.1914 and unknown gene and g.3836.peg.1706.
- ATP [cytosol] + H2O [cytosol] + Nicotinate [extracellular space] => ADP [cytosol] + H+ [cytosol] + Nicotinate [cytosol] + phosphate [cytosol]. Nicotinic acid transport in via ABC transporter, encoded by 981539.3.622.peg.
- H+ [extracellular space] + Sodium [cytosol] <=> H+ [cytosol] + Sodium [extracellular space]. Sodium Proton Antiporter (H:Na Is 1:1), encoded by g.3836.peg.233 or (unknown gene and g.3836.peg.233).
- Ammonium [extracellular space] <=> Ammonium [cytosol]. Transport of Ammonium ion (EC 3.2.1.18), no gene assigned.
- O2 [extracellular space] <=> O2 [cytosol]. O2 Transport (Diffusion), no gene assigned.
- ATP [cytosol] + H2O [cytosol] + Lead [cytosol] => ADP [cytosol] + H+ [cytosol] + Lead [extracellular space] + phosphate [cytosol]. Lead (Pb+2) ABC transporter, encoded by g.3836.peg.1610 or g.3836.peg.1634.
- ATP [cytosol] + H2O [cytosol] + phosphate [extracellular space] => ADP [cytosol] + H+ [cytosol] + 2 phosphate [cytosol]. phosphate transport via ABC system (EC 3.6.3.27), encoded by (g.3836.peg.1992 or g.3836.peg.881) and (g.3836.peg.70 or g.3836.peg.1177 or g.3836.peg.197) and (g.3836.peg.985 or g.3836.peg.1018) and (g.3836.peg.606 or g.3836.peg.1145 or g.3836.peg.761).
- 3 Sodium [extracellular space] + phosphate [extracellular space] => 3 Sodium [cytosol] + phosphate [cytosol]. PIt7ir, encoded by g.3836.peg.1791.
- ATP [cytosol] + H2O [cytosol] + (R)-Pantothenate [extracellular space] => ADP [cytosol] + H+ [cytosol] + phosphate [cytosol] + (R)-Pantothenate [cytosol]. Pantothenate transport via ECF transporter, encoded by 981539.3.1113.peg.
- ATP [cytosol] + H2O [cytosol] + L-proline [extracellular space] => ADP [cytosol] + H+ [cytosol] + phosphate [cytosol] + L-proline [cytosol]. L-proline transport via ABC system, encoded by g.3836.peg.781 or (g.3836.peg.578 or g.3836.peg.772 or g.3836.peg.270).
- ATP [cytosol] + H2O [cytosol] + Putrescine [extracellular space] => ADP [cytosol] + H+ [cytosol] + phosphate [cytosol] + Putrescine [cytosol]. Putrescine-ABC transport (EC 3.6.3.31), encoded by unknown genes and g.3836.peg.315 and g.3836.peg.999 and g.3836.peg.954 and g.3836.peg.436 and unknown gene.
- ATP [cytosol] + H2O [cytosol] + Pyridoxamine [extracellular space] => ADP [cytosol] + H+ [cytosol] + phosphate [cytosol] + Pyridoxamine [cytosol]. Pyridoxamine transport via ECF transporter, no gene assigned.
- ATP [cytosol] + H2O [cytosol] + Pyridoxine [extracellular space] => ADP [cytosol] + H+ [cytosol] + phosphate [cytosol] + Pyridoxine [cytosol]. Pyridoxine transport via ECF transporter, encoded by 981539.3.1100_17.peg or 981539.3.317_18.peg.
- ATP [cytosol] + H2O [cytosol] + Pyridoxal [extracellular space] => ADP [cytosol] + H+ [cytosol] + phosphate [cytosol] + Pyridoxal [cytosol]. Pyridoxal transport via ECF transporter, no gene assigned.
- ATP [cytosol] + H2O [cytosol] + Ubiquinone-8 [extracellular space] => ADP [cytosol] + H+ [cytosol] + phosphate [cytosol] + Ubiquinone-8 [cytosol]. Ubiquinone-8 uptake via ABC transporter, no gene assigned.
- H+ [extracellular space] + Riboflavin [extracellular space] <=> H+ [cytosol] + Riboflavin [cytosol]. riboflavin transport in via proton symport reversible, encoded by g.3836.peg.311.
- ATP [cytosol] + H2O [cytosol] + Riboflavin [extracellular space] => ADP [cytosol] + H+ [cytosol] + phosphate [cytosol] + Riboflavin [cytosol]. Riboflavin Transport (ATP Dependent), encoded by 981539.3.1784.peg.
- Phosphoenolpyruvate [cytosol] + Salicin [extracellular space] => Pyruvate [cytosol] + Salicin 6-phosphate [cytosol]. salicin transport via PEP:Pyr PTS, encoded by (g.3836.peg.84 or g.3836.peg.612 or g.3836.peg.784 or g.3836.peg.793 or g.3836.peg.118 or g.3836.peg.1603 or g.3836.peg.181) and g.3836.peg.2085 and g.3836.peg.2031 and (g.3836.peg.84 or g.3836.peg.612 or g.3836.peg.793 or g.3836.peg.784 or g.3836.peg.118 or g.3836.peg.181) and (g.3836.peg.793 or g.3836.peg.784 or g.3836.peg.612 or g.3836.peg.84 or g.3836.peg.181 or g.3836.peg.1603 or g.3836.peg.118).
- Phosphoenolpyruvate [cytosol] + D-glucitol [extracellular space] => Pyruvate [cytosol] + D-Sorbitol 6-phosphate [cytosol]. D sorbitol transport via PEPPyr PTS, encoded by unknown gene and g.3836.peg.2085 and unknown gene and g.3836.peg.2031 and unknown gene.
- ATP [cytosol] + H2O [cytosol] + Siroheme [extracellular space] => ADP [cytosol] + H+ [cytosol] + phosphate [cytosol] + Siroheme [cytosol]. Siroheme transport via ABC system, no gene assigned.
- H+ [extracellular space] + sulfate [extracellular space] <=> H+ [cytosol] + sulfate [cytosol]. sulfate transport in via proton symport, encoded by g.3836.peg.567.
- ATP [cytosol] + H2O [cytosol] + Spermidine [extracellular space] => ADP [cytosol] + H+ [cytosol] + phosphate [cytosol] + Spermidine [cytosol]. spermidine transport via ABC system (EC 3.6.3.31), encoded by unknown gene and g.3836.peg.954 and g.3836.peg.436 and unknown genes and g.3836.peg.999 and g.3836.peg.315.
- H+ [cytosol] + Serotonin [cytosol] => H+ [extracellular space] + Serotonin [extracellular space]. Dopamine transport out via proton symport, no gene assigned.
- ATP [cytosol] + H2O [cytosol] + Stachyose [extracellular space] => ADP [cytosol] + H+ [cytosol] + phosphate [cytosol] + Stachyose [cytosol]. stachyose transport via ABC system (import), no gene assigned.
- H+ [extracellular space] + Succinate [extracellular space] <=> H+ [cytosol] + Succinate [cytosol]. succinate transport via proton symport, no gene assigned.
- Phosphoenolpyruvate [cytosol] + Sucrose [extracellular space] => Pyruvate [cytosol] + Sucrose 6-phosphate [cytosol]. sucrose transport via PEP:Pyr PTS (EC 2.7.1.69), encoded by g.3836.peg.845 and g.3836.peg.845 and g.3836.peg.2085 and g.3836.peg.2031.
- ATP [cytosol] + H2O [cytosol] + sulfoacetate [extracellular space] => ADP [cytosol] + H+ [cytosol] + phosphate [cytosol] + sulfoacetate [cytosol]. sulfoacetate transport via ABC system, encoded by unknown gene and g.3836.peg.1914 and g.3836.peg.1706.
- ATP [cytosol] + H2O [cytosol] + Taurine [extracellular space] => ADP [cytosol] + H+ [cytosol] + phosphate [cytosol] + Taurine [cytosol]. taurine transport via ABC system (EC 3.6.3.36), encoded by g.3836.peg.1914 and unknown gene and g.3836.peg.1706.
- ATP [cytosol] + H2O [cytosol] + Thiamin [extracellular space] => ADP [cytosol] + H+ [cytosol] + phosphate [cytosol] + Thiamin [cytosol]. thiamine transport via ABC system, encoded by 981539.3.683.peg.
- Phosphoenolpyruvate [cytosol] + Trehalose [extracellular space] => Pyruvate [cytosol] + alpha,alpha-Trehalose 6-phosphate [cytosol]. trehalose transport via PEP:Pyr PTS (EC 2.7.1.69), encoded by g.3836.peg.2031 and g.3836.peg.1078 and g.3836.peg.2085 and g.3836.peg.1078.
- H+ [cytosol] + Tryptamine [cytosol] => H+ [extracellular space] + Tryptamine [extracellular space]. Tryptamine transport out via proton symport, no gene assigned.
- H+ [extracellular space] + uracil [extracellular space] => H+ [cytosol] + uracil [cytosol]. uracil transport in via proton symport, encoded by g.3836.peg.393.
- ATP [cytosol] + H2O [cytosol] + L-valine [extracellular space] => ADP [cytosol] + H+ [cytosol] + phosphate [cytosol] + L-valine [cytosol]. L-valine transport via ABC system, encoded by 981539.3.1749.peg or 981539.3.1750_25.peg or 981539.3.1751_26.peg or 981539.3.1752_23.peg or 981539.3.1753_22.peg.
- L-valine [extracellular space] <=> L-valine [cytosol]. L-Valine Transport via Diffusion (Extracellular to Cytosol), encoded by 981539.3.1966_29.peg.
- H+ [extracellular space] + L-valine [extracellular space] => H+ [cytosol] + L-valine [cytosol]. L valine transport in via proton symport, encoded by g.3836.peg.442.
- Sodium [extracellular space] + L-valine [extracellular space] => Sodium [cytosol] + L-valine [cytosol]. L-Valine Transport in via Sodium Symport, encoded by 981539.3.1830_27.peg.
- H+ [extracellular space] + Xanthine [extracellular space] => H+ [cytosol] + Xanthine [cytosol]. xanthine transport in via proton symport, encoded by 981539.3.1021.peg.
- aldehydo-D-xylose [extracellular space] <=> aldehydo-D-xylose [cytosol]. D-Xylose Reversible Transport, encoded by g.3836.peg.202.
- ATP [cytosol] + H2O [cytosol] + Zinc [extracellular space] => ADP [cytosol] + H+ [cytosol] + phosphate [cytosol] + Zinc [cytosol]. zinc transport via ABC system (EC 3.6.3.5), encoded by g.3836.peg.2273 and unknown gene and g.3836.peg.2227.
- Chloride [extracellular space] <=> Chloride [cytosol]. Major Facilitator(MFS) TCDB:2.A.1.14.6, encoded by g.3836.peg.291.
- 7-Aminoclonazepam [extracellular space] <=> 7-Aminoclonazepam [cytosol]. 7-Aminoclonazepam transport, reversible, hypothetical reaction, no gene assigned.
- 7-Amino Nitrozepam [extracellular space] <=> 7-Amino Nitrozepam [cytosol]. 7-Amino Nitrozepam transport, reversible, hypothetical reaction, no gene assigned.
- Chloramphenicol [extracellular space] <=> Chloramphenicol [cytosol]. Chloramphenicol transport, reversible, hypothetical reaction, no gene assigned.
- Clonazepam [extracellular space] <=> Clonazepam [cytosol]. Clonazepam transport, reversible, hypothetical reaction, no gene assigned.
- Nitrosochloramphenicol [extracellular space] <=> Nitrosochloramphenicol [cytosol]. Nitrosochloramphenicol transport, reversible, hypothetical reaction, no gene assigned.
- Nitrazepam, Benzalin, Neozepam [extracellular space] <=> Nitrazepam, Benzalin, Neozepam [cytosol]. Nitrazepam transport, reversible, hypothetical reaction, no gene assigned.
- ATP [cytosol] + Cu2+ [extracellular space] + H2O [cytosol] => ADP [cytosol] + Cu2+ [cytosol] + H+ [cytosol] + phosphate [cytosol]. Copper transport via ABC system (EC 3.6.3.4), encoded by g.3836.peg.1610 or g.3836.peg.1634.
- ATP [cytosol] + Cu2+ [cytosol] + H2O [cytosol] => ADP [cytosol] + Cu2+ [extracellular space] + H+ [cytosol] + phosphate [cytosol]. Copper export via ATPase (EC 3.6.3, 3.6.3.4), encoded by g.3836.peg.1634 or g.3836.peg.1610.
- potassium [extracellular space] <=> potassium [cytosol]. potassium transport via uniport reversible (facilitated diffusion), no gene assigned.
- H+ [extracellular space] + potassium [cytosol] => H+ [cytosol] + potassium [extracellular space]. potassium proton antiporter irreversible, encoded by (g.3836.peg.732 or g.3836.peg.780) or (g.3836.peg.679 or g.3836.peg.362).
- ATP [cytosol] + H2O [cytosol] + magnesium [extracellular space] => ADP [cytosol] + H+ [cytosol] + magnesium [cytosol] + phosphate [cytosol]. magnesium transport via ABC system (EC 3.6.3.2), no gene assigned.
- magnesium [cytosol] <=> magnesium [extracellular space]. magnesium transport in/out via permease (no H+), encoded by g.3836.peg.144 or g.3836.peg.1940.